Glutathione metabolism in Shigella flexneri CCH060
Subsystem of AGORA2 Shigella flexneri CCH060, a genome-scale metabolic model of Shigella flexneri CCH060, version 2.01. It holds 8 reactions and 13 genes.

1. (5-Glutamyl)-peptide:amino-acid 5-glutamyltransferase, EC 2.3.2.2
   L-3-Cyanoalanine + L-glutamate + H+ ⇌ gamma-Glutamyl-beta-cyanoalanine + H2O  (cytosol)
   Genes: BE85_RS01975
   MetaNetX MNXR74185

2. (5-Glutamyl)-peptide:amino-acid 5-glutamyltransferase, EC 2.3.2.2
   L-3-Cyanoalanine + L-glutamate + 2 H+ → gamma-Glutamyl-3-aminopropiononitrile + CO2 + H2O  (cytosol)
   Genes: BE85_RS01975
   MetaNetX MNXR79647

3. Alanyl Aminopeptidase (Cys-Gly), EC 3.4.11.1, 3.4.11.2, 3.4.11.23, 3.4.13.-, 3.4.13.18
   L-cysteinylglycine + H2O → L-cysteine + Glycine  (cytosol)
   Genes: BE85_RS20460 or BE85_RS01295 or BE85_RS09495 or BE85_RS10595 or BE85_RS19880 or BE85_RS17420 or BE85_RS08800 or (BE85_RS17420 or BE85_RS00455)
   Rhea 28786; KEGG R00899; MetaNetX MNXR95828

4. Gamma-Glutamylcysteine Synthetase, EC 6.3.2.2
   ATP + L-cysteine + L-glutamate → ADP + gamma-L-Glutamyl-L-cysteine + H+ + phosphate  (cytosol)
   Genes: BE85_RS07690
   Rhea 13288; KEGG R00894; MetaNetX MNXR100074

5. Glutathione Synthetase, EC 6.3.2.3
   ATP + gamma-L-Glutamyl-L-cysteine + Glycine → ADP + Reduced glutathione + H+ + phosphate  (cytosol)
   Genes: BE85_RS06560
   Rhea 13560; KEGG R00497; MetaNetX MNXR100450

6. Glutathione Peroxidase, EC 1.11.1.9
   2 Reduced glutathione + Hydrogen peroxide → Oxidized glutathione + 2 H2O  (cytosol)
   Genes: BE85_RS13945
   MetaNetX MNXR2828

7. glutathione disulfide reductase, EC 1.8.1.7
   2 Reduced glutathione + NADP+ ⇌ Oxidized glutathione + H+ + NADPH  (cytosol)
   Genes: BE85_RS02215
   MetaNetX MNXR2826

8. Gamma-glutamyltransferase, EC 2.3.2.2
   L-cysteinylglycine + L-glutamate → Reduced glutathione + H2O  (cytosol)
   Genes: BE85_RS01975
   MetaNetX MNXR31648

Genes: BE85_RS01975, BE85_RS20460, BE85_RS01295, BE85_RS09495, BE85_RS10595, BE85_RS19880, BE85_RS17420, BE85_RS08800, BE85_RS00455, BE85_RS07690, BE85_RS13945, BE85_RS02215, BE85_RS06560